Fatty acid metabolism - Oreochromis aureus (blue tilapia) (part 1 of 2)
KEGG pathway oau01212
Organism: Oreochromis aureus (blue tilapia) (Eukaryotes > Animals > Fishes > other Teleostei)
The steps and any description are KEGG's general ones. This genome's genes are matched to them by orthology.
Class: Pathway map

Fatty acid biosynthesis, elongation (module M00083, complete in this genome):
Step 1: Acetyl-[acyl-carrier protein] + Malonyl-[acyl-carrier protein] => Acetoacetyl-[acp]. Acetyl-[acyl-carrier protein] + Malonyl-[acyl-carrier protein] <=> Acetoacetyl-[acp] + CO2 + Acyl-carrier protein (R04355, EC 2.3.1.179, 2.3.1.85). Catalysed by fatty acid synthase, animal type: fasn (116330715); 3-oxoacyl-[acyl-carrier-protein] synthase II: oxsm (116326942).
Step 2: Acetoacetyl-[acp] => (3R)-3-Hydroxybutanoyl-[acyl-carrier protein]. (3R)-3-Hydroxybutanoyl-[acyl-carrier protein] + NADP+ <=> Acetoacetyl-[acp] + NADPH + H+ (R04533, EC 2.3.1.85, 1.1.1.-). Catalysed by fatty acid synthase, animal type: fasn; carbonyl reductase 4 / 3-oxoacyl-[acyl-carrier protein] reductase beta subunit: cbr4 (116331246).
Step 3: (3R)-3-Hydroxybutanoyl-[acyl-carrier protein] => But-2-enoyl-[acyl-carrier protein]. (3R)-3-Hydroxybutanoyl-[acyl-carrier protein] <=> But-2-enoyl-[acyl-carrier protein] + H2O (R04428, EC 2.3.1.85). Catalysed by fatty acid synthase, animal type: fasn.
Step 4: But-2-enoyl-[acyl-carrier protein] => Butyryl-[acp]. Butyryl-[acp] + NADP+ <=> But-2-enoyl-[acyl-carrier protein] + NADPH + H+ (R04430, EC 2.3.1.85, 1.3.1.-). Catalysed by fatty acid synthase, animal type: fasn; mitochondrial enoyl-[acyl-carrier protein] reductase / trans-2-enoyl-CoA reductase: mecr (116320946).
Step 5: Butyryl-[acp] + Malonyl-[acyl-carrier protein] => 3-Oxohexanoyl-[acp]. Butyryl-[acp] + Malonyl-[acyl-carrier protein] <=> 3-Oxohexanoyl-[acp] + CO2 + Acyl-carrier protein (R04952, EC 2.3.1.179, 2.3.1.85). Catalysed by fatty acid synthase, animal type: fasn; 3-oxoacyl-[acyl-carrier-protein] synthase II: oxsm.
Step 6: 3-Oxohexanoyl-[acp] => (3R)-3-Hydroxyhexanoyl-[acyl-carrier protein]. (3R)-3-Hydroxyhexanoyl-[acyl-carrier protein] + NADP+ <=> 3-Oxohexanoyl-[acp] + NADPH + H+ (R04953, EC 2.3.1.85, 1.1.1.-). Catalysed by fatty acid synthase, animal type: fasn; carbonyl reductase 4 / 3-oxoacyl-[acyl-carrier protein] reductase beta subunit: cbr4.
Step 7: (3R)-3-Hydroxyhexanoyl-[acyl-carrier protein] => trans-Hex-2-enoyl-[acp]. (3R)-3-Hydroxyhexanoyl-[acyl-carrier protein] <=> trans-Hex-2-enoyl-[acp] + H2O (R04954, EC 2.3.1.85). Catalysed by fatty acid synthase, animal type: fasn.
Step 8: trans-Hex-2-enoyl-[acp] => Hexanoyl-[acp]. Hexanoyl-[acp] + NADP+ <=> trans-Hex-2-enoyl-[acp] + NADPH + H+ (R04956, EC 2.3.1.85, 1.3.1.-). Catalysed by fatty acid synthase, animal type: fasn; mitochondrial enoyl-[acyl-carrier protein] reductase / trans-2-enoyl-CoA reductase: mecr.
Step 9: Hexanoyl-[acp] + Malonyl-[acyl-carrier protein] => 3-Oxooctanoyl-[acp]. Hexanoyl-[acp] + Malonyl-[acyl-carrier protein] <=> 3-Oxooctanoyl-[acp] + CO2 + Acyl-carrier protein (R04957, EC 2.3.1.179, 2.3.1.85). Catalysed by fatty acid synthase, animal type: fasn; 3-oxoacyl-[acyl-carrier-protein] synthase II: oxsm.
Step 10: 3-Oxooctanoyl-[acp] => (3R)-3-Hydroxyoctanoyl-[acyl-carrier protein]. (3R)-3-Hydroxyoctanoyl-[acyl-carrier protein] + NADP+ <=> 3-Oxooctanoyl-[acp] + NADPH + H+ (R04536, EC 2.3.1.85, 1.1.1.-). Catalysed by fatty acid synthase, animal type: fasn; carbonyl reductase 4 / 3-oxoacyl-[acyl-carrier protein] reductase beta subunit: cbr4.
Step 11: (3R)-3-Hydroxyoctanoyl-[acyl-carrier protein] => trans-Oct-2-enoyl-[acp]. (3R)-3-Hydroxyoctanoyl-[acyl-carrier protein] <=> trans-Oct-2-enoyl-[acp] + H2O (R04537, EC 2.3.1.85). Catalysed by fatty acid synthase, animal type: fasn.
Step 12: trans-Oct-2-enoyl-[acp] => Octanoyl-[acp]. Octanoyl-[acp] + NADP+ <=> trans-Oct-2-enoyl-[acp] + NADPH + H+ (R04959, EC 2.3.1.85, 1.3.1.-). Catalysed by fatty acid synthase, animal type: fasn; mitochondrial enoyl-[acyl-carrier protein] reductase / trans-2-enoyl-CoA reductase: mecr.
Step 13: Octanoyl-[acp] + Malonyl-[acyl-carrier protein] => 3-Oxodecanoyl-[acp]. Octanoyl-[acp] + Malonyl-[acyl-carrier protein] <=> 3-Oxodecanoyl-[acp] + CO2 + Acyl-carrier protein (R04960, EC 2.3.1.179, 2.3.1.85). Catalysed by fatty acid synthase, animal type: fasn; 3-oxoacyl-[acyl-carrier-protein] synthase II: oxsm.
Step 14: 3-Oxodecanoyl-[acp] => (3R)-3-Hydroxydecanoyl-[acyl-carrier protein]. (3R)-3-Hydroxydecanoyl-[acyl-carrier protein] + NADP+ <=> 3-Oxodecanoyl-[acp] + NADPH (R04534, EC 2.3.1.85, 1.1.1.-). Catalysed by fatty acid synthase, animal type: fasn; carbonyl reductase 4 / 3-oxoacyl-[acyl-carrier protein] reductase beta subunit: cbr4.
Step 15: (3R)-3-Hydroxydecanoyl-[acyl-carrier protein] => trans-Dec-2-enoyl-[acp]. (3R)-3-Hydroxydecanoyl-[acyl-carrier protein] <=> trans-Dec-2-enoyl-[acp] + H2O (R04535, EC 2.3.1.85). Catalysed by fatty acid synthase, animal type: fasn.
Step 16: trans-Dec-2-enoyl-[acp] => Decanoyl-[acp]. Decanoyl-[acp] + NADP+ <=> trans-Dec-2-enoyl-[acp] + NADPH + H+ (R04962, EC 2.3.1.85, 1.3.1.-). Catalysed by fatty acid synthase, animal type: fasn; mitochondrial enoyl-[acyl-carrier protein] reductase / trans-2-enoyl-CoA reductase: mecr.
Step 17: Decanoyl-[acp] + Malonyl-[acyl-carrier protein] => 3-Oxododecanoyl-[acp]. Decanoyl-[acp] + Malonyl-[acyl-carrier protein] <=> 3-Oxododecanoyl-[acp] + CO2 + Acyl-carrier protein (R04963, EC 2.3.1.179, 2.3.1.85). Catalysed by fatty acid synthase, animal type: fasn; 3-oxoacyl-[acyl-carrier-protein] synthase II: oxsm.
Step 18: 3-Oxododecanoyl-[acp] => (3R)-3-Hydroxydodecanoyl-[acyl-carrier protein]. (3R)-3-Hydroxydodecanoyl-[acyl-carrier protein] + NADP+ <=> 3-Oxododecanoyl-[acp] + NADPH + H+ (R04964, EC 2.3.1.85, 1.1.1.-). Catalysed by fatty acid synthase, animal type: fasn; carbonyl reductase 4 / 3-oxoacyl-[acyl-carrier protein] reductase beta subunit: cbr4.
Step 19: (3R)-3-Hydroxydodecanoyl-[acyl-carrier protein] => trans-Dodec-2-enoyl-[acp]. (3R)-3-Hydroxydodecanoyl-[acyl-carrier protein] <=> trans-Dodec-2-enoyl-[acp] + H2O (R04965, EC 2.3.1.85). Catalysed by fatty acid synthase, animal type: fasn.
Step 20: trans-Dodec-2-enoyl-[acp] => Dodecanoyl-[acyl-carrier protein]. Dodecanoyl-[acyl-carrier protein] + NADP+ <=> trans-Dodec-2-enoyl-[acp] + NADPH + H+ (R04725, EC 2.3.1.85, 1.3.1.-). Catalysed by fatty acid synthase, animal type: fasn; mitochondrial enoyl-[acyl-carrier protein] reductase / trans-2-enoyl-CoA reductase: mecr.
Step 21: Dodecanoyl-[acyl-carrier protein] + Malonyl-[acyl-carrier protein] => 3-Oxotetradecanoyl-[acp]. Dodecanoyl-[acyl-carrier protein] + Malonyl-[acyl-carrier protein] <=> 3-Oxotetradecanoyl-[acp] + CO2 + Acyl-carrier protein (R04726, EC 2.3.1.179, 2.3.1.85). Catalysed by fatty acid synthase, animal type: fasn; 3-oxoacyl-[acyl-carrier-protein] synthase II: oxsm.
Step 22: 3-Oxotetradecanoyl-[acp] => (3R)-3-Hydroxytetradecanoyl-[acyl-carrier protein]. (3R)-3-Hydroxytetradecanoyl-[acyl-carrier protein] + NADP+ <=> 3-Oxotetradecanoyl-[acp] + NADPH + H+ (R04566, EC 2.3.1.85, 1.1.1.-). Catalysed by fatty acid synthase, animal type: fasn; carbonyl reductase 4 / 3-oxoacyl-[acyl-carrier protein] reductase beta subunit: cbr4.
Step 23: (3R)-3-Hydroxytetradecanoyl-[acyl-carrier protein] => trans-Tetradec-2-enoyl-[acp]. (3R)-3-Hydroxytetradecanoyl-[acyl-carrier protein] <=> trans-Tetradec-2-enoyl-[acp] + H2O (R04568, EC 2.3.1.85). Catalysed by fatty acid synthase, animal type: fasn.
Step 24: trans-Tetradec-2-enoyl-[acp] => Tetradecanoyl-[acp]. Tetradecanoyl-[acp] + NADP+ <=> trans-Tetradec-2-enoyl-[acp] + NADPH + H+ (R04967, EC 2.3.1.85, 1.3.1.-). Catalysed by fatty acid synthase, animal type: fasn; mitochondrial enoyl-[acyl-carrier protein] reductase / trans-2-enoyl-CoA reductase: mecr.
Step 25: Tetradecanoyl-[acp] + Malonyl-[acyl-carrier protein] => 3-Oxohexadecanoyl-[acp]. Tetradecanoyl-[acp] + Malonyl-[acyl-carrier protein] <=> 3-Oxohexadecanoyl-[acp] + CO2 + Acyl-carrier protein (R04968, EC 2.3.1.179, 2.3.1.85). Catalysed by fatty acid synthase, animal type: fasn; 3-oxoacyl-[acyl-carrier-protein] synthase II: oxsm.
Step 26: 3-Oxohexadecanoyl-[acp] => (3R)-3-Hydroxypalmitoyl-[acyl-carrier protein]. (3R)-3-Hydroxypalmitoyl-[acyl-carrier protein] + NADP+ <=> 3-Oxohexadecanoyl-[acp] + NADPH + H+ (R04543, EC 2.3.1.85, 1.1.1.-). Catalysed by fatty acid synthase, animal type: fasn; carbonyl reductase 4 / 3-oxoacyl-[acyl-carrier protein] reductase beta subunit: cbr4.
Step 27: (3R)-3-Hydroxypalmitoyl-[acyl-carrier protein] => trans-Hexadec-2-enoyl-[acp]. (3R)-3-Hydroxypalmitoyl-[acyl-carrier protein] <=> trans-Hexadec-2-enoyl-[acp] + H2O (R04544, EC 2.3.1.85). Catalysed by fatty acid synthase, animal type: fasn.
Step 28: trans-Hexadec-2-enoyl-[acp] => Hexadecanoyl-[acp]. Hexadecanoyl-[acp] + NADP+ <=> trans-Hexadec-2-enoyl-[acp] + NADPH + H+ (R04970, EC 2.3.1.85, 1.3.1.-). Catalysed by fatty acid synthase, animal type: fasn; mitochondrial enoyl-[acyl-carrier protein] reductase / trans-2-enoyl-CoA reductase: mecr.

beta-Oxidation (module M00087, complete in this genome):
Step 1: Palmitoyl-CoA => trans-Hexadec-2-enoyl-CoA. Palmitoyl-CoA + FAD <=> trans-Hexadec-2-enoyl-CoA + FADH2 (R01279, EC 1.3.3.6, 1.3.8.7, 1.3.8.8, 1.3.8.9). Catalysed by acyl-CoA oxidase: acox1 (116310770), acox3 (116321157); acyl-CoA dehydrogenase: acadm (116313345); long-chain-acyl-CoA dehydrogenase: 116332244; very long chain acyl-CoA dehydrogenase: acadvl (116330727).
Step 2: trans-Hexadec-2-enoyl-CoA <=> (S)-3-Hydroxyhexadecanoyl-CoA. (S)-3-Hydroxyhexadecanoyl-CoA <=> trans-Hexadec-2-enoyl-CoA + H2O (R04738, EC 4.2.1.17). Catalysed by enoyl-CoA hydratase: echs1 (116322775); enoyl-CoA hydratase / 3-hydroxyacyl-CoA dehydrogenase / 3,2-trans-enoyl-CoA isomerase: ehhadh (116323006); enoyl-CoA hydratase / long-chain 3-hydroxyacyl-CoA dehydrogenase: hadhab (116310316), hadhaa (116311176).
Step 3: (S)-3-Hydroxyhexadecanoyl-CoA <=> 3-Oxopalmitoyl-CoA. (S)-3-Hydroxyhexadecanoyl-CoA + NAD+ <=> 3-Oxopalmitoyl-CoA + NADH + H+ (R04737, EC 1.1.1.211, 1.1.1.35). Catalysed by 3-hydroxyacyl-CoA dehydrogenase: hadh (116330081); enoyl-CoA hydratase / 3-hydroxyacyl-CoA dehydrogenase / 3,2-trans-enoyl-CoA isomerase: ehhadh; enoyl-CoA hydratase / long-chain 3-hydroxyacyl-CoA dehydrogenase: hadhab, hadhaa.
Step 4: 3-Oxopalmitoyl-CoA <=> Tetradecanoyl-CoA + Acetyl-CoA. Tetradecanoyl-CoA + Acetyl-CoA <=> CoA + 3-Oxopalmitoyl-CoA (R03991, EC 2.3.1.16). Catalysed by acetyl-CoA acyltransferase 2: acaa2 (116311007); acetyl-CoA acyltransferase: hadhb (116311410); acetyl-CoA acyltransferase 1: acaa1 (116316245).
Step 5: Tetradecanoyl-CoA => trans-Tetradec-2-enoyl-CoA. Tetradecanoyl-CoA + FAD <=> trans-Tetradec-2-enoyl-CoA + FADH2 (R03990, EC 1.3.3.6, 1.3.8.7, 1.3.8.8, 1.3.8.9). Catalysed by acyl-CoA oxidase: acox1, acox3; acyl-CoA dehydrogenase: acadm; long-chain-acyl-CoA dehydrogenase: 116332244; very long chain acyl-CoA dehydrogenase: acadvl.
Step 6: trans-Tetradec-2-enoyl-CoA <=> (S)-3-Hydroxytetradecanoyl-CoA. (S)-3-Hydroxytetradecanoyl-CoA <=> trans-Tetradec-2-enoyl-CoA + H2O (R04740, EC 4.2.1.17). Catalysed by enoyl-CoA hydratase: echs1; enoyl-CoA hydratase / 3-hydroxyacyl-CoA dehydrogenase / 3,2-trans-enoyl-CoA isomerase: ehhadh; enoyl-CoA hydratase / long-chain 3-hydroxyacyl-CoA dehydrogenase: hadhab, hadhaa.
Step 7: (S)-3-Hydroxytetradecanoyl-CoA <=> 3-Oxotetradecanoyl-CoA. (S)-3-Hydroxytetradecanoyl-CoA + NAD+ <=> 3-Oxotetradecanoyl-CoA + NADH (R04739, EC 1.1.1.211, 1.1.1.35). Catalysed by 3-hydroxyacyl-CoA dehydrogenase: hadh; enoyl-CoA hydratase / 3-hydroxyacyl-CoA dehydrogenase / 3,2-trans-enoyl-CoA isomerase: ehhadh; enoyl-CoA hydratase / long-chain 3-hydroxyacyl-CoA dehydrogenase: hadhab, hadhaa.
Step 8: 3-Oxotetradecanoyl-CoA <=> Lauroyl-CoA + Acetyl-CoA. Lauroyl-CoA + Acetyl-CoA <=> CoA + 3-Oxotetradecanoyl-CoA (R03858, EC 2.3.1.16). Catalysed by acetyl-CoA acyltransferase 2: acaa2; acetyl-CoA acyltransferase: hadhb; acetyl-CoA acyltransferase 1: acaa1.
Step 9: Lauroyl-CoA => 2-trans-Dodecenoyl-CoA. Lauroyl-CoA + FAD <=> 2-trans-Dodecenoyl-CoA + FADH2 (R03857, EC 1.3.3.6, 1.3.8.7, 1.3.8.8). Catalysed by acyl-CoA oxidase: acox1, acox3; acyl-CoA dehydrogenase: acadm; long-chain-acyl-CoA dehydrogenase: 116332244.
Step 10: 2-trans-Dodecenoyl-CoA <=> (S)-3-Hydroxydodecanoyl-CoA. (S)-3-Hydroxydodecanoyl-CoA <=> 2-trans-Dodecenoyl-CoA + H2O (R04170, EC 4.2.1.17). Catalysed by enoyl-CoA hydratase: echs1; enoyl-CoA hydratase / 3-hydroxyacyl-CoA dehydrogenase / 3,2-trans-enoyl-CoA isomerase: ehhadh; enoyl-CoA hydratase / long-chain 3-hydroxyacyl-CoA dehydrogenase: hadhab, hadhaa.
Step 11: (S)-3-Hydroxydodecanoyl-CoA <=> 3-Oxododecanoyl-CoA. (S)-3-Hydroxydodecanoyl-CoA + NAD+ <=> 3-Oxododecanoyl-CoA + NADH + H+ (R04741, EC 1.1.1.211, 1.1.1.35). Catalysed by 3-hydroxyacyl-CoA dehydrogenase: hadh; enoyl-CoA hydratase / 3-hydroxyacyl-CoA dehydrogenase / 3,2-trans-enoyl-CoA isomerase: ehhadh; enoyl-CoA hydratase / long-chain 3-hydroxyacyl-CoA dehydrogenase: hadhab, hadhaa.
Step 12: 3-Oxododecanoyl-CoA <=> Decanoyl-CoA + Acetyl-CoA. Decanoyl-CoA + Acetyl-CoA <=> CoA + 3-Oxododecanoyl-CoA (R04742, EC 2.3.1.16). Catalysed by acetyl-CoA acyltransferase 2: acaa2; acetyl-CoA acyltransferase: hadhb; acetyl-CoA acyltransferase 1: acaa1.
Step 13: Decanoyl-CoA => trans-Dec-2-enoyl-CoA. Decanoyl-CoA + FAD <=> trans-Dec-2-enoyl-CoA + FADH2 (R04754, EC 1.3.3.6, 1.3.8.7, 1.3.8.8). Catalysed by acyl-CoA oxidase: acox1, acox3; acyl-CoA dehydrogenase: acadm; long-chain-acyl-CoA dehydrogenase: 116332244.
Step 14: trans-Dec-2-enoyl-CoA <=> (S)-Hydroxydecanoyl-CoA. (S)-Hydroxydecanoyl-CoA <=> trans-Dec-2-enoyl-CoA + H2O (R04744, EC 4.2.1.17). Catalysed by enoyl-CoA hydratase: echs1; enoyl-CoA hydratase / 3-hydroxyacyl-CoA dehydrogenase / 3,2-trans-enoyl-CoA isomerase: ehhadh; enoyl-CoA hydratase / long-chain 3-hydroxyacyl-CoA dehydrogenase: hadhab, hadhaa.
Step 15: (S)-Hydroxydecanoyl-CoA <=> 3-Oxodecanoyl-CoA. (S)-Hydroxydecanoyl-CoA + NAD+ <=> 3-Oxodecanoyl-CoA + NADH + H+ (R04743, EC 1.1.1.211, 1.1.1.35). Catalysed by 3-hydroxyacyl-CoA dehydrogenase: hadh; enoyl-CoA hydratase / 3-hydroxyacyl-CoA dehydrogenase / 3,2-trans-enoyl-CoA isomerase: ehhadh; enoyl-CoA hydratase / long-chain 3-hydroxyacyl-CoA dehydrogenase: hadhab, hadhaa.
Step 16: 3-Oxodecanoyl-CoA <=> Octanoyl-CoA + Acetyl-CoA. Octanoyl-CoA + Acetyl-CoA <=> CoA + 3-Oxodecanoyl-CoA (R03778, EC 2.3.1.16). Catalysed by acetyl-CoA acyltransferase 2: acaa2; acetyl-CoA acyltransferase: hadhb; acetyl-CoA acyltransferase 1: acaa1.
Step 17: Octanoyl-CoA => trans-Oct-2-enoyl-CoA. Octanoyl-CoA + FAD <=> trans-Oct-2-enoyl-CoA + FADH2 (R03777, EC 1.3.3.6, 1.3.8.7, 1.3.8.8). Catalysed by acyl-CoA oxidase: acox1, acox3; acyl-CoA dehydrogenase: acadm; long-chain-acyl-CoA dehydrogenase: 116332244.
Step 18: trans-Oct-2-enoyl-CoA <=> (S)-3-Hydroxyoctanoyl-CoA. (S)-3-Hydroxyoctanoyl-CoA <=> trans-Oct-2-enoyl-CoA + H2O (R04746, EC 4.2.1.17). Catalysed by enoyl-CoA hydratase: echs1; enoyl-CoA hydratase / 3-hydroxyacyl-CoA dehydrogenase / 3,2-trans-enoyl-CoA isomerase: ehhadh; enoyl-CoA hydratase / long-chain 3-hydroxyacyl-CoA dehydrogenase: hadhab, hadhaa.
Step 19: (S)-3-Hydroxyoctanoyl-CoA <=> 3-Oxooctanoyl-CoA. (S)-3-Hydroxyoctanoyl-CoA + NAD+ <=> 3-Oxooctanoyl-CoA + NADH + H+ (R04745, EC 1.1.1.211, 1.1.1.35). Catalysed by 3-hydroxyacyl-CoA dehydrogenase: hadh; enoyl-CoA hydratase / 3-hydroxyacyl-CoA dehydrogenase / 3,2-trans-enoyl-CoA isomerase: ehhadh; enoyl-CoA hydratase / long-chain 3-hydroxyacyl-CoA dehydrogenase: hadhab, hadhaa.
Step 20: 3-Oxooctanoyl-CoA <=> Hexanoyl-CoA + Acetyl-CoA. Hexanoyl-CoA + Acetyl-CoA <=> CoA + 3-Oxooctanoyl-CoA (R04747, EC 2.3.1.16). Catalysed by acetyl-CoA acyltransferase 2: acaa2; acetyl-CoA acyltransferase: hadhb; acetyl-CoA acyltransferase 1: acaa1.
Step 21: Hexanoyl-CoA => trans-Hex-2-enoyl-CoA. Hexanoyl-CoA + FAD <=> trans-Hex-2-enoyl-CoA + FADH2 (R04751, EC 1.3.3.6, 1.3.8.1, 1.3.8.5, 1.3.8.7, 1.3.8.8). Catalysed by acyl-CoA oxidase: acox1, acox3; butyryl-CoA dehydrogenase: acads (116329302); acyl-CoA dehydrogenase: acadm; long-chain-acyl-CoA dehydrogenase: 116332244; short-chain 2-methylacyl-CoA dehydrogenase: acadsb (116328816).
Step 22: trans-Hex-2-enoyl-CoA <=> (S)-Hydroxyhexanoyl-CoA. (S)-Hydroxyhexanoyl-CoA <=> trans-Hex-2-enoyl-CoA + H2O (R04749, EC 4.2.1.17). Catalysed by enoyl-CoA hydratase: echs1; enoyl-CoA hydratase / 3-hydroxyacyl-CoA dehydrogenase / 3,2-trans-enoyl-CoA isomerase: ehhadh; enoyl-CoA hydratase / long-chain 3-hydroxyacyl-CoA dehydrogenase: hadhab, hadhaa.
Step 23: (S)-Hydroxyhexanoyl-CoA <=> 3-Oxohexanoyl-CoA. (S)-Hydroxyhexanoyl-CoA + NAD+ <=> 3-Oxohexanoyl-CoA + NADH + H+ (R04748, EC 1.1.1.211, 1.1.1.35). Catalysed by 3-hydroxyacyl-CoA dehydrogenase: hadh; enoyl-CoA hydratase / 3-hydroxyacyl-CoA dehydrogenase / 3,2-trans-enoyl-CoA isomerase: ehhadh; enoyl-CoA hydratase / long-chain 3-hydroxyacyl-CoA dehydrogenase: hadhab, hadhaa.
Step 24: 3-Oxohexanoyl-CoA <=> Butanoyl-CoA + Acetyl-CoA. Acetyl-CoA + Butanoyl-CoA <=> CoA + 3-Oxohexanoyl-CoA (R01177, EC 2.3.1.16, 2.3.1.9). Catalysed by acetyl-CoA C-acetyltransferase: acat2 (116310774), acat1 (116332803); acetyl-CoA acyltransferase 2: acaa2; acetyl-CoA acyltransferase: hadhb; acetyl-CoA acyltransferase 1: acaa1.
